A KEGG organism pathway
Organism: Lysinibacillus sp. 2017 (Prokaryotes > Bacteria > Bacilli > Lysinibacillus)
Projected from a reference pathway through KEGG orthologs, so not all of it need apply to this organism.

Genes:
* mutS (DCE79_12190): DNA mismatch repair protein MutS [K03555]
* DCE79_13045: endonuclease MutS2 [K07456]
* DCE79_12185: DNA mismatch repair endonuclease MutL [K03572]
* pcrA (DCE79_16400): DNA helicase PcrA [K03657; EC 5.6.2.4]
* DCE79_01570: DNA helicase [K03657; EC 5.6.2.4]
* DCE79_01890: DNA helicase [K03657; EC 5.6.2.4]
* DCE79_11175: exodeoxyribonuclease VII large subunit [K03601; EC 3.1.11.6]
* xseB (DCE79_11170): exodeoxyribonuclease VII small subunit [K03602; EC 3.1.11.6]
* recJ (DCE79_12435): single-stranded-DNA-specific exonuclease RecJ [K07462; EC 3.1.-.-]
* DCE79_18310: single-stranded DNA-binding protein [K03111]
* DCE79_02485: single-stranded DNA-binding protein [K03111]
* DCE79_13355: DNA polymerase III subunit alpha [K02337; EC 2.7.7.7]
* polC (DCE79_04570): PolC-type DNA polymerase III [K03763; EC 2.7.7.7]
* DCE79_09660: DNA polymerase III subunit beta [K02338; EC 2.7.7.7]
* DCE79_00010: DNA polymerase III subunit beta [K02338; EC 2.7.7.7]
* DCE79_00160: DNA polymerase III subunit gamma/tau [K02343; EC 2.7.7.7]
* DCE79_12240: DNA polymerase III subunit delta [K02340; EC 2.7.7.7]
* DCE79_00235: DNA polymerase III subunit delta' [K02341; EC 2.7.7.7]
* DCE79_06445: DNA polymerase III subunit epsilon [K02342; EC 2.7.7.7]
* ligA (DCE79_16395): DNA ligase [K01972; EC 6.5.1.2]

The pathway described above: Mismatch repair - Lysinibacillus sp. 2017
KEGG pathway lyz03430
Class: Genetic Information Processing > Replication and repair

DNA mismatch repair (MMR) is a highly conserved biological pathway that plays a key role in maintaining genomic stability. MMR corrects DNA mismatches generated during DNA replication, thereby preventing mutations from becoming permanent in dividing cells. MMR also suppresses homologous recombination and was recently shown to play a role in DNA damage signaling. Defects in MMR are associated with genome-wide instability, predisposition to certain types of cancer including HNPCC, resistance to certain chemotherapeutic agents, and abnormalities in meiosis and sterility in mammalian systems. The Escherichia coli MMR pathway has been extensively studied and is well characterized. In E. coli, the mismatch-activated MutS-MutL-ATP complex licenses MutH to incise the nearest unmethylated GATC sequence. UvrD and an exonuclease generate a gap. This gap is filled by pol III and DNA ligase. The GATC sites are then methylated by Dam. Several human MMR proteins have been identified based on their homology to E. coli MMR proteins. These include human homologs of MutS and MutL. Although E. coli MutS and MutL proteins are homodimers, human MutS and MutL homologs are heterodimers. The role of hemimethylated dGATC sites as a signal for strand discrimination is not conserved from E. coli to human. Human MMR is presumed to be nick-directed in vivo, and is thought to discriminate daughter and template strands using a strand-specific nick.
